One subsystem of AGORA2 Salmonella enterica subsp enterica serovar Enteritidis str 607308 16, a genome-scale metabolic model of Salmonella enterica subsp enterica serovar Enteritidis str 607308 16, version 2.01: 11 reactions and 21 genes.

1. 3-deoxy-D-arabino-heptulosonate 7-phosphate synthetase, EC 4.1.2.15
   D-Erythrose 4-phosphate + H2O + Phosphoenolpyruvate => 2-Dehydro-3-deoxy-D-arabino-heptonate 7-phosphate + phosphate  (cytosol)
   Genes: unknown gene and (SEEE0816_RS25360 or SEEE0816_RS32350 or SEEE0816_RS31085) and unknown gene
   MetaNetX MNXR1486

2. 3-dehydroquinate synthase, EC 4.2.3.4
   2-Dehydro-3-deoxy-D-arabino-heptonate 7-phosphate => 3-Dehydroquinate + phosphate  (cytosol)
   Genes: SEEE0816_RS41065
   MetaNetX MNXR1594

3. 3-dehydroquinate dehydratase, irreversible, EC 4.2.1.10
   3-Dehydroquinate => 3-Dehydroshikimate + H2O  (cytosol)
   Genes: SEEE0816_RS32400
   MetaNetX MNXR55233

4. shikimate dehydrogenase, EC 1.1.1.25
   3-Dehydroshikimate + H+ + NADPH <=> NADP+ + Shikimate  (cytosol)
   Genes: SEEE0816_RS33935 or SEEE0816_RS32405 or SEEE0816_RS33440
   MetaNetX MNXR55917

5. shikimate kinase, EC 2.7.1.71
   ATP + Shikimate => ADP + H+ + Shikimate 5-phosphate  (cytosol)
   Genes: 887068.3.2481_3.peg or 887068.3.3579_1.peg
   MetaNetX MNXR4842

6. 3-phosphoshikimate 1-carboxyvinyltransferase, EC 2.5.1.19
   Phosphoenolpyruvate + Shikimate 5-phosphate <=> 5-O-(1-Carboxyvinyl)-3-phosphoshikimate + phosphate  (cytosol)
   Genes: 887068.3.4648_6.peg
   MetaNetX MNXR4464

7. chorismate synthase, EC 4.2.3.5
   5-O-(1-Carboxyvinyl)-3-phosphoshikimate => chorismate + phosphate  (cytosol)
   Genes: 887068.3.1191.peg
   MetaNetX MNXR1160

8. chorismate mutase, EC 5.4.99.5
   chorismate => Prephenate  (cytosol)
   Genes: 887068.3.165_10_23.peg or 887068.3.167_10_13.peg
   MetaNetX MNXR1159

9. L-arogenate:2-oxoglutarate aminotransferase, EC 2.6.1.57
   L-Arogenate + Oxaloacetate <=> L-aspartate + Prephenate  (cytosol)
   Genes: 887068.3.1272_16.peg or 887068.3.2747_21.peg or 887068.3.3140_21.peg or 887068.3.4628_21.peg or 887068.3.4668_20.peg or 887068.3.4695_21.peg or 887068.3.761_21.peg
   MetaNetX MNXR8691

10. prephenate dehydratase, EC 4.2.1.51
   H+ + Prephenate => CO2 + H2O + keto-phenylpyruvate  (cytosol)
   Genes: 887068.3.167_10_13.peg
   MetaNetX MNXR4404

11. Phenylalanine Transaminase, EC 2.6.1.1, 2.6.1.42, 2.6.1.5, 2.6.1.57, 2.6.1.58, 2.6.1.9
   2-Oxoglutarate + L-phenylalanine <=> L-glutamate + keto-phenylpyruvate  (cytosol)
   Genes: 887068.3.1272_16.peg or 887068.3.2747_21.peg or 887068.3.3140_21.peg or 887068.3.4628_21.peg or 887068.3.4668_20.peg or 887068.3.4695_21.peg or 887068.3.761_21.peg
   Rhea 25155; KEGG R00694; MetaNetX MNXR102631

Subsystem: Phenylalanine metabolism